Generated from BioCyc Pathway/Genome Database (bernardnguyen/RetSynth): colchicine biosynthesis
Organism: an organism or community that the file does not name
6 reactions.

reaction | equation | compartment | EC | gene rule | PMID
RXN-9206 | (S)-autumnaline + NADPH + oxygen + H+ => (S)-isoandrocymbine + NADP+ + 2 H2O | CCO-CYTOSOL | 1.14.21.- | - | -
RXN-9207 | (S)-isoandrocymbine + S-adenosyl-L-methionine => H+ + O-methylandrocymbine + S-adenosyl-L-homocysteine | CCO-CYTOSOL | 2.1.1.- | - | -
RXN-13556 | O-methylandrocymbine + oxygen => N-formyldemecolcine + H2O | CCO-CYTOSOL | 1.14.13.- | - | -
R08451 | N-formyldemecolcine + H2O => demecolcine + formate | CCO-CYTOSOL | 3.5.1.- | - | -
RXN-9209 | demecolcine + NADPH + oxygen + H+ => deacetylcolchicine + NADP+ + H2O + formaldehyde | CCO-CYTOSOL | 1.14.13.- | - | -
RXN-9210 | deacetylcolchicine + acetyl-CoA => H+ + (S)-colchicine + CoA | CCO-CYTOSOL | 2.3.1.- | - | -